Pathway: Carbon metabolism - Pseudomonas zeae
KEGG pathway pze01200
Organism: Pseudomonas zeae (Prokaryotes > Bacteria > other Gammaproteobacteria > Pseudomonas)
Genes are placed on KEGG's reference pathway by orthology. The organism may not use every step.
Class: Pathway map

[Pentose phosphate pathway (Pentose phosphate cycle) (module M00004, complete in this genome)]
(1) beta-D-Glucose 6-phosphate => D-Glucono-1,5-lactone 6-phosphate. beta-D-Glucose 6-phosphate + NADP+ <=> D-Glucono-1,5-lactone 6-phosphate + NADPH + H+ (R02736, EC 1.1.1.363, 1.1.1.49). Catalysed by glucose-6-phosphate 1-dehydrogenase: zwf (HU754_015660), zwf (HU754_023035). Alternatively: beta-D-Glucose 6-phosphate + NAD+ <=> D-Glucono-1,5-lactone 6-phosphate + NADH + H+ (R10907, EC 1.1.1.363). Catalysed by glucose-6-phosphate 1-dehydrogenase: zwf.
(2) D-Glucono-1,5-lactone 6-phosphate => 6-Phospho-D-gluconate. D-Glucono-1,5-lactone 6-phosphate + H2O <=> 6-Phospho-D-gluconate (R02035, EC 3.1.1.31). Catalysed by 6-phosphogluconolactonase: pgl (HU754_023030); 6-phosphogluconolactonase: HU754_017370.
(3) 6-Phospho-D-gluconate => D-Ribulose 5-phosphate. 6-Phospho-D-gluconate + NADP+ <=> D-Ribulose 5-phosphate + CO2 + NADPH + H+ (R01528, EC 1.1.1.44). Catalysed by 6-phosphogluconate dehydrogenase: gnd (HU754_015665). Alternatively: 6-Phospho-D-gluconate + NAD+ <=> D-Ribulose 5-phosphate + CO2 + NADH + H+ (R10221, EC 1.1.1.343). Catalysed by 6-phosphogluconate dehydrogenase: gnd.
(4) D-Ribulose 5-phosphate <=> D-Xylulose 5-phosphate (R01529, EC 5.1.3.1). Catalysed by ribulose-phosphate 3-epimerase: rpe (HU754_027360).
(5) From the product of step 3: D-Ribulose 5-phosphate <=> D-Ribose 5-phosphate. D-Ribose 5-phosphate <=> D-Ribulose 5-phosphate (R01056, EC 5.3.1.6). Catalysed by ribose 5-phosphate isomerase A: rpiA (HU754_028690).
(6) D-Ribose 5-phosphate + D-Xylulose 5-phosphate <=> Sedoheptulose 7-phosphate + D-Glyceraldehyde 3-phosphate. Sedoheptulose 7-phosphate + D-Glyceraldehyde 3-phosphate <=> D-Ribose 5-phosphate + D-Xylulose 5-phosphate (R01641, EC 2.2.1.1). Catalysed by transketolase: tkt (HU754_028130).
(7) Sedoheptulose 7-phosphate + D-Glyceraldehyde 3-phosphate <=> D-Erythrose 4-phosphate + D-Fructose 6-phosphate (R08575, EC 2.2.1.2). Catalysed by transaldolase: tal (HU754_020470).
(8) D-Erythrose 4-phosphate + D-Xylulose 5-phosphate <=> D-Fructose 6-phosphate + D-Glyceraldehyde 3-phosphate. D-Fructose 6-phosphate + D-Glyceraldehyde 3-phosphate <=> D-Erythrose 4-phosphate + D-Xylulose 5-phosphate (R01067, EC 2.2.1.1). Catalysed by transketolase: tkt.
(9) D-Fructose 6-phosphate <=> alpha-D-Glucose 6-phosphate. alpha-D-Glucose 6-phosphate <=> D-Fructose 6-phosphate (R13199, EC 5.3.1.9). Catalysed by glucose-6-phosphate isomerase: pgi (HU754_025555).
(10) alpha-D-Glucose 6-phosphate <=> beta-D-Glucose 6-phosphate (R02739, EC 5.3.1.9). Catalysed by glucose-6-phosphate isomerase: pgi.

[Citrate cycle (TCA cycle, Krebs cycle) (module M00009, complete in this genome)]
(1) Acetyl-CoA + Oxaloacetate <=> Citrate. Citrate + CoA <=> Acetyl-CoA + H2O + Oxaloacetate (R00351, EC 2.3.3.1, 2.3.3.5). Catalysed by citrate synthase: gltA (HU754_009595); 2-methylcitrate synthase: prpC (HU754_010420).
(2) Citrate => Isocitrate. Citrate <=> cis-Aconitate + H2O (R01325, EC 4.2.1.3). Catalysed by aconitate hydratase 2 / 2-methylisocitrate dehydratase: acnB (HU754_018335); aconitate hydratase A / 2-methylisocitrate dehydratase: acnA (HU754_020695). Then: Isocitrate <=> cis-Aconitate + H2O (R01900, EC 4.2.1.3). Catalysed by aconitate hydratase 2 / 2-methylisocitrate dehydratase: acnB; aconitate hydratase A / 2-methylisocitrate dehydratase: acnA. Alternatively: Citrate <=> Isocitrate (R01324, EC 4.2.1.3). Catalysed by aconitate hydratase 2 / 2-methylisocitrate dehydratase: acnB; aconitate hydratase A / 2-methylisocitrate dehydratase: acnA.
(3) Isocitrate => 2-Oxoglutarate. Isocitrate + NADP+ <=> Oxalosuccinate + NADPH + H+ (R01899, EC 1.1.1.42). Catalysed by isocitrate dehydrogenase: HU754_011535, icd (HU754_011540). Then: Oxalosuccinate <=> 2-Oxoglutarate + CO2 (R00268, EC 1.1.1.42). Catalysed by isocitrate dehydrogenase: HU754_011535, icd. Alternatively: Isocitrate + NADP+ <=> 2-Oxoglutarate + CO2 + NADPH + H+ (R00267, EC 1.1.1.42). Catalysed by isocitrate dehydrogenase: HU754_011535, icd.
(4) 2-Oxoglutarate + Enzyme N6-(lipoyl)lysine => [Dihydrolipoyllysine-residue succinyltransferase] S-succinyldihydrolipoyllysine. 2-Oxoglutarate + Thiamin diphosphate <=> 3-Carboxy-1-hydroxypropyl-ThPP + CO2 (R00621, EC 1.2.4.2). Catalysed by 2-oxoglutarate dehydrogenase E1 component: HU754_009620. Then: 3-Carboxy-1-hydroxypropyl-ThPP + Enzyme N6-(lipoyl)lysine <=> [Dihydrolipoyllysine-residue succinyltransferase] S-succinyldihydrolipoyllysine + Thiamin diphosphate (R03316, EC 1.2.4.2). Catalysed by 2-oxoglutarate dehydrogenase E1 component: HU754_009620. Alternatively: 2-Oxoglutarate + Enzyme N6-(lipoyl)lysine <=> [Dihydrolipoyllysine-residue succinyltransferase] S-succinyldihydrolipoyllysine + CO2 (R01700, EC 1.2.4.2). Catalysed by 2-oxoglutarate dehydrogenase E1 component: HU754_009620.
(5) [Dihydrolipoyllysine-residue succinyltransferase] S-succinyldihydrolipoyllysine => Succinyl-CoA + Enzyme N6-(dihydrolipoyl)lysine. Succinyl-CoA + Enzyme N6-(dihydrolipoyl)lysine <=> CoA + [Dihydrolipoyllysine-residue succinyltransferase] S-succinyldihydrolipoyllysine (R02570, EC 2.3.1.61). Catalysed by 2-oxoglutarate dehydrogenase E2 component (dihydrolipoamide succinyltransferase): odhB (HU754_009625).
(6) Enzyme N6-(dihydrolipoyl)lysine => Enzyme N6-(lipoyl)lysine. Enzyme N6-(dihydrolipoyl)lysine + NAD+ <=> Enzyme N6-(lipoyl)lysine + NADH + H+ (R07618, EC 1.8.1.4). Catalysed by dihydrolipoyl dehydrogenase: lpdA (HU754_000835), lpdA (HU754_009630), lpdA (HU754_012065).
(7) Succinyl-CoA <=> Succinate. ATP + Succinate + CoA <=> ADP + Orthophosphate + Succinyl-CoA (R00405, EC 6.2.1.5). Catalysed by succinyl-CoA synthetase alpha subunit: sucD (HU754_009640); succinyl-CoA synthetase beta subunit: sucC (HU754_009635). Alternatively: Succinyl-CoA + Acetate <=> Acetyl-CoA + Succinate (R10343, EC 2.8.3.18). Catalysed by succinyl-CoA:acetate CoA-transferase: HU754_001595.
(8) Succinate <=> Fumarate. Quinone + Succinate <=> Hydroquinone + Fumarate (R02164, EC 1.3.5.1). Catalysed by succinate dehydrogenase flavoprotein subunit: sdhA (HU754_009610); succinate dehydrogenase iron-sulfur subunit: HU754_009615; succinate dehydrogenase cytochrome b subunit: sdhC (HU754_009600); succinate dehydrogenase membrane anchor subunit: sdhD (HU754_009605).
(9) Fumarate <=> (S)-Malate. (S)-Malate <=> Fumarate + H2O (R01082, EC 4.2.1.2). Catalysed by fumarate hydratase, class I: HU754_023505; fumarate hydratase, class II: HU754_005700, HU754_021630.
(10) (S)-Malate => Oxaloacetate. (S)-Malate + Quinone <=> Oxaloacetate + Hydroquinone (R00361, EC 1.1.5.4). Catalysed by malate dehydrogenase (quinone): mqo (HU754_018495), mqo (HU754_025035).

[Methylcitrate cycle (module M00982, complete in this genome)]
(1) Oxaloacetate + Propanoyl-CoA <=> 2-Methylcitrate. 2-Methylcitrate + CoA <=> Propanoyl-CoA + Oxaloacetate + H2O (R00931, EC 2.3.3.5). Catalysed by 2-methylcitrate synthase: prpC.
(2) 2-Methylcitrate => 2-Methyl-trans-aconitate. 2-Methylcitrate <=> 2-Methyl-trans-aconitate + H2O (R11263, EC 4.2.1.117). Catalysed by 2-methylcitrate dehydratase (2-methyl-trans-aconitate forming): acnD (HU754_010425).
(3) 2-Methyl-trans-aconitate <=> (Z)-But-2-ene-1,2,3-tricarboxylate (R11264, EC 5.3.3.-). Catalysed by 2-methylaconitate isomerase: prpF (HU754_010430).
* Alternative to steps 2-3: 2-Methylcitrate => (Z)-But-2-ene-1,2,3-tricarboxylate. 2-Methylcitrate <=> (Z)-But-2-ene-1,2,3-tricarboxylate + H2O (R04424, EC 4.2.1.79). Catalysed by 2-methylcitrate dehydratase: prpD (HU754_010435).
(4) (Z)-But-2-ene-1,2,3-tricarboxylate <=> (2S,3R)-3-Hydroxybutane-1,2,3-tricarboxylate. (2S,3R)-3-Hydroxybutane-1,2,3-tricarboxylate <=> (Z)-But-2-ene-1,2,3-tricarboxylate + H2O (R04425, EC 4.2.1.99). Catalysed by aconitate hydratase 2 / 2-methylisocitrate dehydratase: acnB; aconitate hydratase A / 2-methylisocitrate dehydratase: acnA.
(5) (2S,3R)-3-Hydroxybutane-1,2,3-tricarboxylate <=> Succinate. (2S,3R)-3-Hydroxybutane-1,2,3-tricarboxylate <=> Pyruvate + Succinate (R00409, EC 4.1.3.30). Catalysed by isocitrate/methylisocitrate lyase: aceA (HU754_011495); methylisocitrate lyase: prpB (HU754_010415).
(6) Succinate <=> Fumarate. Reaction R02164 (sdhA, HU754_009615, sdhC, sdhD), as in step 8 of module M00009.
(7) Fumarate <=> (S)-Malate. Reaction R01082 (HU754_023505, HU754_005700, HU754_021630), as in step 9 of module M00009.
(8) (S)-Malate => Oxaloacetate. Reaction R00361 (mqo), as in step 10 of module M00009.

[Glycolysis, core module involving three-carbon compounds (module M00002, complete in this genome)]
(1) Glycerone phosphate <=> D-Glyceraldehyde 3-phosphate. D-Glyceraldehyde 3-phosphate <=> Glycerone phosphate (R01015, EC 5.3.1.1). Catalysed by triosephosphate isomerase (TIM): tpiA (HU754_005315).
(2) D-Glyceraldehyde 3-phosphate <=> 3-Phospho-D-glyceroyl phosphate. D-Glyceraldehyde 3-phosphate + Orthophosphate + NAD+ <=> 3-Phospho-D-glyceroyl phosphate + NADH + H+ (R01061, EC 1.2.1.12). Catalysed by glyceraldehyde 3-phosphate dehydrogenase (phosphorylating): HU754_020565, gap (HU754_023100).
(3) 3-Phospho-D-glyceroyl phosphate <=> 3-Phospho-D-glycerate. ATP + 3-Phospho-D-glycerate <=> ADP + 3-Phospho-D-glyceroyl phosphate (R01512, EC 2.7.2.3). Catalysed by phosphoglycerate kinase: HU754_028120.
(4) 3-Phospho-D-glycerate <=> 2-Phospho-D-glycerate. 2-Phospho-D-glycerate <=> 3-Phospho-D-glycerate (R01518, EC 5.4.2.12). Catalysed by 2,3-bisphosphoglycerate-independent phosphoglycerate mutase: gpmI (HU754_002780).
(5) 2-Phospho-D-glycerate <=> Phosphoenolpyruvate. 2-Phospho-D-glycerate <=> Phosphoenolpyruvate + H2O (R00658, EC 4.2.1.11). Catalysed by enolase 1/2/3: eno (HU754_007130).
(6) Phosphoenolpyruvate => Pyruvate. ATP + Pyruvate <=> ADP + Phosphoenolpyruvate (R00200, EC 2.7.1.40). Catalysed by pyruvate kinase: pyk (HU754_009515), pyk (HU754_023485).

[Entner-Doudoroff pathway, glucose-6P => glyceraldehyde-3P + pyruvate (module M00008, complete in this genome)]
(1) beta-D-Glucose 6-phosphate => D-Glucono-1,5-lactone 6-phosphate. Reaction R02736 (zwf), as in step 1 of module M00004.
(2) D-Glucono-1,5-lactone 6-phosphate => 6-Phospho-D-gluconate. Reaction R02035 (pgl, HU754_017370), as in step 2 of module M00004.
(3) 6-Phospho-D-gluconate => 2-Dehydro-3-deoxy-6-phospho-D-gluconate. 6-Phospho-D-gluconate <=> 2-Dehydro-3-deoxy-6-phospho-D-gluconate + H2O (R02036, EC 4.2.1.12). Catalysed by phosphogluconate dehydratase: edd (HU754_023095).
(4) 2-Dehydro-3-deoxy-6-phospho-D-gluconate <=> D-Glyceraldehyde 3-phosphate + Pyruvate (R05605, EC 4.1.2.14). Catalysed by 2-dehydro-3-deoxyphosphogluconate aldolase / (4S)-4-hydroxy-2-oxoglutarate aldolase: HU754_023025.

[Glycine cleavage system (module M00621, complete in this genome)]
(1) Glycine + Lipoylprotein <=> [Protein]-S8-aminomethyldihydrolipoyllysine + CO2 (R03425, EC 1.4.4.2). Catalysed by glycine cleavage system P protein (glycine dehydrogenase): gcvP (HU754_023185), gcvP (HU754_028900).
(2) [Protein]-S8-aminomethyldihydrolipoyllysine + Tetrahydrofolate <=> Dihydrolipoylprotein + 5,10-Methylenetetrahydrofolate + Ammonia (R04125, EC 2.1.2.10). Catalysed by glycine cleavage system T protein (aminomethyltransferase): gcvT (HU754_023195), gcvT (HU754_028915).
(3) Dihydrolipoylprotein => Lipoylprotein. Dihydrolipoylprotein + NAD+ <=> Lipoylprotein + NADH + H+ (R03815, EC 1.8.1.4). Catalysed by dihydrolipoyl dehydrogenase: lpdA.
(4) From the substrate of step 2: Glycine + Tetrahydrofolate => Ammonia + 5,10-Methylenetetrahydrofolate. Glycine + Tetrahydrofolate + NAD+ <=> 5,10-Methylenetetrahydrofolate + Ammonia + CO2 + NADH + H+ (R01221, EC 1.4.1.27). Catalysed by glycine cleavage system P protein (glycine dehydrogenase): gcvP; dihydrolipoyl dehydrogenase: lpdA; glycine cleavage system T protein (aminomethyltransferase): gcvT; glycine cleavage system H protein: gcvH (HU754_023180), gcvH (HU754_028910).

[Serine biosynthesis, glycerate-3P => serine (module M00020, complete in this genome)]
(1) 3-Phospho-D-glycerate => 3-Phosphonooxypyruvate. 3-Phospho-D-glycerate + NAD+ <=> 3-Phosphonooxypyruvate + NADH + H+ (R01513, EC 1.1.1.95). Catalysed by D-3-phosphoglycerate dehydrogenase / 2-oxoglutarate reductase: serA (HU754_028715).
(2) 3-Phosphonooxypyruvate => O-Phospho-L-serine. O-Phospho-L-serine + 2-Oxoglutarate <=> 3-Phosphonooxypyruvate + L-Glutamate (R04173, EC 2.6.1.52). Catalysed by phosphoserine aminotransferase: serC (HU754_021555).
(3) O-Phospho-L-serine => L-Serine. O-Phospho-L-serine + H2O <=> L-Serine + Orthophosphate (R00582, EC 3.1.3.3). Catalysed by phosphoserine phosphatase: serB (HU754_003625); phosphoserine / homoserine phosphotransferase: thrH (HU754_010375).

[Cysteine biosynthesis, serine => cysteine (module M00021, complete in this genome)]
(1) L-Serine => O-Acetyl-L-serine. L-Serine + Acetyl-CoA <=> O-Acetyl-L-serine + CoA (R00586, EC 2.3.1.30). Catalysed by serine O-acetyltransferase: HU754_002270, cysE (HU754_024370).
(2) O-Acetyl-L-serine + Hydrogen sulfide => L-Cysteine. O-Acetyl-L-serine + Hydrogen sulfide <=> L-Cysteine + Acetate (R00897, EC 2.5.1.47). Catalysed by cysteine synthase: HU754_007695.

[Reductive pentose phosphate cycle (Calvin cycle) (module M00165, partly present)]
(1) CO2 + D-Ribulose 1,5-bisphosphate => 3-Phospho-D-glycerate. Reaction R00024. No gene is listed for this step.
(2) 3-Phospho-D-glycerate <=> 3-Phospho-D-glyceroyl phosphate. Reaction R01512 (HU754_028120), as in step 3 of module M00002.
(3) 3-Phospho-D-glyceroyl phosphate <=> D-Glyceraldehyde 3-phosphate. Reaction R01061 (HU754_020565, gap), as in step 2 of module M00002.
(4) D-Glyceraldehyde 3-phosphate <=> Glycerone phosphate. Reaction R01015 (tpiA), as in step 1 of module M00002.
(5) D-Glyceraldehyde 3-phosphate + Glycerone phosphate <=> D-Fructose 1,6-bisphosphate. D-Fructose 1,6-bisphosphate <=> Glycerone phosphate + D-Glyceraldehyde 3-phosphate (R01068, EC 4.1.2.13). Catalysed by fructose-bisphosphate aldolase, class II: fba (HU754_028105).
(6) D-Fructose 1,6-bisphosphate => D-Fructose 6-phosphate. D-Fructose 1,6-bisphosphate + H2O <=> D-Fructose 6-phosphate + Orthophosphate (R00762, EC 3.1.3.11). Catalysed by fructose-1,6-bisphosphatase I: HU754_002875.
(7) D-Fructose 6-phosphate + D-Glyceraldehyde 3-phosphate <=> D-Erythrose 4-phosphate + D-Xylulose 5-phosphate. Reaction R01067 (tkt), as in step 8 of module M00004.
(8) D-Erythrose 4-phosphate + Glycerone phosphate => Sedoheptulose 1,7-bisphosphate. Sedoheptulose 1,7-bisphosphate <=> Glycerone phosphate + D-Erythrose 4-phosphate (R01829, EC 4.1.2.13). Catalysed by fructose-bisphosphate aldolase, class II: fba.
(9) From the product of step 7: D-Erythrose 4-phosphate + D-Fructose 6-phosphate <=> Sedoheptulose 7-phosphate + D-Glyceraldehyde 3-phosphate. Reaction R08575 (tal), as in step 7 of module M00004.
(10) From the product of step 8: Sedoheptulose 1,7-bisphosphate => Sedoheptulose 7-phosphate. Reaction R01845. No gene is listed for this step.
(11) Sedoheptulose 7-phosphate + D-Glyceraldehyde 3-phosphate <=> D-Ribose 5-phosphate + D-Xylulose 5-phosphate. Reaction R01641 (tkt), as in step 6 of module M00004.
(12) D-Ribose 5-phosphate <=> D-Ribulose 5-phosphate. Reaction R01056 (rpiA), as in step 5 of module M00004.
(13) From the product of step 11: D-Xylulose 5-phosphate <=> D-Ribulose 5-phosphate. Reaction R01529 (rpe), as in step 4 of module M00004.
(14) D-Ribulose 5-phosphate => D-Ribulose 1,5-bisphosphate. Reaction R01523. No gene is listed for this step.

[Formaldehyde assimilation, serine pathway (module M00346, partly present)]
(1) Glycine => L-Serine. 5,10-Methylenetetrahydrofolate + Glycine + H2O <=> Tetrahydrofolate + L-Serine (R00945, EC 2.1.2.1). Catalysed by glycine hydroxymethyltransferase: HU754_009005, HU754_025905, HU754_027850.
(2) L-Serine => Hydroxypyruvate. Reaction R00588. No gene is listed for this step.
(3) Hydroxypyruvate => D-Glycerate. D-Glycerate + NAD+ <=> Hydroxypyruvate + NADH + H+ (R01388, EC 1.1.1.29). Catalysed by glycerate dehydrogenase: HU754_024965.
(4) D-Glycerate => 2-Phospho-D-glycerate. D-Glycerate + ATP <=> 2-Phospho-D-glycerate + ADP (R08572, EC 2.7.1.165). Catalysed by glycerate 2-kinase: HU754_009520.
(5) 2-Phospho-D-glycerate <=> Phosphoenolpyruvate. Reaction R00658 (eno), as in step 5 of module M00002.
(6) Phosphoenolpyruvate => Oxaloacetate. Orthophosphate + Oxaloacetate <=> H2O + Phosphoenolpyruvate + CO2 (R00345, EC 4.1.1.31). Catalysed by phosphoenolpyruvate carboxylase: ppc (HU754_006880).
(7) Oxaloacetate <=> (S)-Malate. Reaction R00342. No gene is listed for this step.
(8) (S)-Malate => L-Malyl-CoA. Reaction R01256. No gene is listed for this step.
(9) L-Malyl-CoA <=> Glyoxylate. Reaction R00473. No gene is listed for this step.
(10) Glyoxylate => Glycine. Reaction R00588. No gene is listed for this step.

[Glyoxylate cycle (module M00012, partly present)]
(1) Acetyl-CoA + Oxaloacetate <=> Citrate. Reaction R00351 (gltA, prpC), as in step 1 of module M00009.
(2) Citrate => cis-Aconitate. Reaction R01325 (acnB, acnA), as in step 2 of module M00009.
(3) cis-Aconitate => Isocitrate. Reaction R01900 (acnB, acnA), as in step 2 of module M00009.
(4) Isocitrate => Glyoxylate. Isocitrate <=> Succinate + Glyoxylate (R00479, EC 4.1.3.1). Catalysed by isocitrate/methylisocitrate lyase: aceA.
(5) Acetyl-CoA + Glyoxylate <=> (S)-Malate. (S)-Malate + CoA <=> Acetyl-CoA + H2O + Glyoxylate (R00472, EC 2.3.3.9). Catalysed by malate synthase: HU754_027720.
(6) (S)-Malate <=> Oxaloacetate. Reaction R00342. No gene is listed for this step.

[Further reactions]
* Acetyl-CoA => Malonyl-CoA. ATP + Acetyl-CoA + HCO3- <=> ADP + Orthophosphate + Malonyl-CoA (R00742, EC 6.4.1.2). Catalysed by acetyl-CoA carboxylase, biotin carboxylase subunit: accC (HU754_004500); acetyl-CoA carboxylase carboxyl transferase subunit alpha: HU754_007110; acetyl-CoA carboxylase carboxyl transferase subunit beta: accD (HU754_019510); acetyl-CoA carboxylase biotin carboxyl carrier protein: accB (HU754_004505).
* 3-Hydroxypropionyl-CoA => Propenoyl-CoA. 3-Hydroxypropionyl-CoA <=> Propenoyl-CoA + H2O (R03045, EC 4.2.1.17). Catalysed by 3-hydroxyacyl-CoA dehydrogenase / enoyl-CoA hydratase / 3-hydroxybutyryl-CoA epimerase: HU754_010275; 3-hydroxyacyl-CoA dehydrogenase / enoyl-CoA hydratase / 3-hydroxybutyryl-CoA epimerase / enoyl-CoA isomerase: fadB (HU754_020640).
* Crotonoyl-CoA <=> (S)-3-Hydroxybutanoyl-CoA. (S)-3-Hydroxybutanoyl-CoA <=> Crotonoyl-CoA + H2O (R03026, EC 4.2.1.17). Catalysed by 3-hydroxyacyl-CoA dehydrogenase / enoyl-CoA hydratase / 3-hydroxybutyryl-CoA epimerase: HU754_010275; 3-hydroxyacyl-CoA dehydrogenase / enoyl-CoA hydratase / 3-hydroxybutyryl-CoA epimerase / enoyl-CoA isomerase: fadB.
* (S)-3-Hydroxybutanoyl-CoA <=> Acetoacetyl-CoA. (S)-3-Hydroxybutanoyl-CoA + NAD+ <=> Acetoacetyl-CoA + NADH + H+ (R01975, EC 1.1.1.35). Catalysed by 3-hydroxyacyl-CoA dehydrogenase / enoyl-CoA hydratase / 3-hydroxybutyryl-CoA epimerase: HU754_010275; 3-hydroxyacyl-CoA dehydrogenase / enoyl-CoA hydratase / 3-hydroxybutyryl-CoA epimerase / enoyl-CoA isomerase: fadB.
* Acetoacetyl-CoA <=> Acetyl-CoA. 2 Acetyl-CoA <=> CoA + Acetoacetyl-CoA (R00238, EC 2.3.1.9). Catalysed by acetyl-CoA C-acetyltransferase: HU754_004720, HU754_010270, HU754_015440, HU754_018635.
* Pyruvate => Phosphoenolpyruvate. ATP + Pyruvate + H2O <=> AMP + Phosphoenolpyruvate + Orthophosphate (R00199, EC 2.7.9.2). Catalysed by pyruvate, water dikinase: ppsA (HU754_010455).
* (R)-3-Hydroxybutanoyl-CoA <=> Crotonoyl-CoA. (R)-3-Hydroxybutanoyl-CoA <=> Crotonoyl-CoA + H2O (R03027, EC 4.2.1.55). Catalysed by 3-hydroxybutyryl-CoA dehydratase: HU754_022995.
* Pyruvate => Oxaloacetate. ATP + Pyruvate + HCO3- <=> ADP + Orthophosphate + Oxaloacetate (R00344, EC 6.4.1.1). Catalysed by pyruvate carboxylase subunit A: HU754_000660; pyruvate carboxylase subunit B: oadA (HU754_000655).
* alpha-D-Glucose => alpha-D-Glucose 6-phosphate. ATP + alpha-D-Glucose <=> ADP + alpha-D-Glucose 6-phosphate (R01786, EC 2.7.1.2). Catalysed by glucokinase: HU754_023090.
* Hydrogen peroxide => Oxygen. 2 Hydrogen peroxide <=> Oxygen + 2 H2O (R00009, EC 1.11.1.6). Catalysed by catalase: katE (HU754_001360), HU754_011150, katB (HU754_025955), HU754_026985.
* Acetyl phosphate <=> Acetyl-CoA. Acetyl-CoA + Orthophosphate <=> CoA + Acetyl phosphate (R00230, EC 2.3.1.8). Catalysed by phosphate acetyltransferase: pta (HU754_005855).
* Acetate => Acetyl-CoA. ATP + Acetate + CoA <=> AMP + Diphosphate + Acetyl-CoA (R00235, EC 6.2.1.1). Catalysed by acetyl-CoA synthetase: HU754_015450, acs (HU754_022675), acs (HU754_025560).
* 10-Formyltetrahydrofolate => 5,10-Methenyltetrahydrofolate. 5,10-Methenyltetrahydrofolate + H2O <=> 10-Formyltetrahydrofolate + H+ (R01655, EC 3.5.4.9). Catalysed by methylenetetrahydrofolate dehydrogenase (NADP+) / methenyltetrahydrofolate cyclohydrolase: folD (HU754_010970).
* 5,10-Methenyltetrahydrofolate => 5,10-Methylenetetrahydrofolate. 5,10-Methylenetetrahydrofolate + NADP+ <=> 5,10-Methenyltetrahydrofolate + NADPH (R01220, EC 1.5.1.5). Catalysed by methylenetetrahydrofolate dehydrogenase (NADP+) / methenyltetrahydrofolate cyclohydrolase: folD.
* 5,10-Methylenetetrahydrofolate => 5-Methyltetrahydrofolate. 5-Methyltetrahydrofolate + NAD+ <=> 5,10-Methylenetetrahydrofolate + NADH + H+ (R07168, EC 1.5.1.54). Catalysed by methylenetetrahydrofolate reductase (NADH): metF (HU754_028200).
* Propanoyl-CoA => Propenoyl-CoA. Electron-transferring flavoprotein + Propanoyl-CoA <=> Reduced electron-transferring flavoprotein + Propenoyl-CoA (R04432, EC 1.3.8.1). Catalysed by butyryl-CoA dehydrogenase: HU754_015435.
* 3-Oxopropanoate => Acetyl-CoA. 3-Oxopropanoate + CoA + NAD+ <=> Acetyl-CoA + CO2 + NADH + H+ (R00705, EC 1.2.1.18, 1.2.1.27). Catalysed by malonate-semialdehyde dehydrogenase (acetylating) / methylmalonate-semialdehyde dehydrogenase: HU754_004875, HU754_004940.
* 3-Oxopropanoate => Acetyl-CoA. 3-Oxopropanoate + CoA + NADP+ <=> Acetyl-CoA + CO2 + NADPH + H+ (R00706, EC 1.2.1.18). Catalysed by malonate-semialdehyde dehydrogenase (acetylating) / methylmalonate-semialdehyde dehydrogenase: HU754_004875, HU754_004940.
* 2-Dehydro-3-deoxy-D-gluconate => 2-Dehydro-3-deoxy-6-phospho-D-gluconate. ATP + 2-Dehydro-3-deoxy-D-gluconate <=> ADP + 2-Dehydro-3-deoxy-6-phospho-D-gluconate (R01541, EC 2.7.1.45). Catalysed by 2-dehydro-3-deoxygluconokinase: HU754_013255.
* Oxaloacetate => Phosphoenolpyruvate. ATP + Oxaloacetate <=> ADP + Phosphoenolpyruvate + CO2 (R00341, EC 4.1.1.49). Catalysed by phosphoenolpyruvate carboxykinase (ATP): HU754_002380.
* (S)-Malate <=> Pyruvate + CO2. (S)-Malate + NADP+ <=> Pyruvate + CO2 + NADPH + H+ (R00216, EC 1.1.1.40). Catalysed by malate dehydrogenase (oxaloacetate-decarboxylating)(NADP+): HU754_003125.
* D-Ribose 5-phosphate <=> 5-Phospho-alpha-D-ribose 1-diphosphate. ATP + D-Ribose 5-phosphate <=> AMP + 5-Phospho-alpha-D-ribose 1-diphosphate (R01049, EC 2.7.6.1). Catalysed by ribose-phosphate pyrophosphokinase: HU754_025185.
* Pyruvate => Acetyl-CoA. Pyruvate + CoA + NAD+ <=> Acetyl-CoA + CO2 + NADH + H+ (R00209, EC 1.2.1.104). Catalysed by pyruvate dehydrogenase E1 component: aceE (HU754_003425), mdeB (HU754_016820); dihydrolipoyl dehydrogenase: lpdA; pyruvate dehydrogenase E2 component (dihydrolipoyllysine-residue acetyltransferase): aceF (HU754_003420).
* Butanoyl-CoA => Crotonoyl-CoA. Butanoyl-CoA + FAD <=> FADH2 + Crotonoyl-CoA (R01175, EC 1.3.8.1). Catalysed by butyryl-CoA dehydrogenase: HU754_015435.
* D-Glyceraldehyde 3-phosphate => 3-Phospho-D-glycerate. D-Glyceraldehyde 3-phosphate + NADP+ + H2O <=> 3-Phospho-D-glycerate + NADPH + H+ (R01058, EC 1.2.1.9). Catalysed by glyceraldehyde-3-phosphate dehydrogenase (NADP+): HU754_016175.
* 2-Oxoglutarate => Succinyl-CoA. 2-Oxoglutarate + CoA + NAD+ <=> Succinyl-CoA + CO2 + NADH + H+ (R08549, EC 1.2.1.105). Catalysed by 2-oxoglutarate dehydrogenase E1 component: HU754_009620; dihydrolipoyl dehydrogenase: lpdA; 2-oxoglutarate dehydrogenase E2 component (dihydrolipoamide succinyltransferase): odhB.
* alpha-D-Glucose 6-phosphate <=> beta-D-Fructose 6-phosphate (R02740, EC 5.3.1.9). Catalysed by glucose-6-phosphate isomerase: pgi.
* L-Serine => Ammonia + Pyruvate. L-Serine <=> Pyruvate + Ammonia (R00220, EC 4.3.1.17, 4.3.1.19). Catalysed by L-serine dehydratase: HU754_006065, HU754_023190, HU754_027985; threonine dehydratase: ilvA (HU754_013665), ilvA (HU754_028685).
* Ammonia => Carbamoyl phosphate. ATP + Ammonia + HCO3- <=> ADP + Carbamoyl phosphate + H2O (R00150, EC 2.7.2.2). Catalysed by carbamate kinase: arcC (HU754_023165).
* Formate => CO2. Formate + NAD+ <=> H+ + CO2 + NADH (R00519, EC 1.17.1.9). Catalysed by formate dehydrogenase major subunit: fdnG (HU754_014110); formate dehydrogenase iron-sulfur subunit: fdxH (HU754_014115); formate dehydrogenase subunit gamma: HU754_014120.
* D-Gluconic acid => 6-Phospho-D-gluconate. ATP + D-Gluconic acid <=> ADP + 6-Phospho-D-gluconate (R01737, EC 2.7.1.12). Catalysed by gluconokinase: HU754_022915.
* Formaldehyde => Formate. S-Formylglutathione + H2O <=> Formate + Glutathione (R00527, EC 3.1.2.12). Catalysed by S-formylglutathione hydrolase: fghA (HU754_007155).
* Formaldehyde => Formate. Formaldehyde + NAD+ + H2O <=> Formate + NADH + H+ (R00604, EC 1.2.1.46). Catalysed by glutathione-independent formaldehyde dehydrogenase: fdhA (HU754_027820).
* Formaldehyde => Formate. S-(Hydroxymethyl)glutathione + NAD+ <=> S-Formylglutathione + NADH + H+ (R06983, EC 1.1.1.284). Catalysed by S-(hydroxymethyl)glutathione dehydrogenase / alcohol dehydrogenase: HU754_007150.
* Formaldehyde => 5,10-Methylenetetrahydromethanopterin. 5,6,7,8-Tetrahydromethanopterin + Formaldehyde <=> 5,10-Methylenetetrahydromethanopterin + H2O (R08058, EC 4.2.1.147). Catalysed by 5,6,7,8-tetrahydromethanopterin hydro-lyase: fae (HU754_017895).
* Links beta-D-Glucose and D-Glucono-1,5-lactone. beta-D-Glucose + NAD+ <=> D-Glucono-1,5-lactone + NADH + H+ (R01520, EC 1.1.1.47). Catalysed by glucose 1-dehydrogenase: HU754_010800.
* Links beta-D-Glucose and D-Glucono-1,5-lactone. beta-D-Glucose + NADP+ <=> D-Glucono-1,5-lactone + NADPH + H+ (R01521, EC 1.1.1.47). Catalysed by glucose 1-dehydrogenase: HU754_010800.

[Modules complete in this genome]
* Serine biosynthesis, glycerate-3P => serine (M00020)
* Cysteine biosynthesis, serine => cysteine (M00021)
* Citrate cycle, first carbon oxidation, oxaloacetate => 2-oxoglutarate (M00010)
* Citrate cycle, second carbon oxidation, 2-oxoglutarate => oxaloacetate (M00011)
* Glycolysis, core module involving three-carbon compounds (M00002)
* Pentose phosphate pathway (Pentose phosphate cycle) (M00004)
* PRPP biosynthesis, ribose-5P => PRPP (M00005)
* Pentose phosphate pathway, oxidative phase, glucose-6P => ribulose-5P (M00006)
* Pentose phosphate pathway, non-oxidative phase, fructose-6P => ribose-5P (M00007)
* Entner-Doudoroff pathway, glucose-6P => glyceraldehyde-3P + pyruvate (M00008)
* Citrate cycle (TCA cycle, Krebs cycle) (M00009)
* Glycine cleavage system (M00621)
* Pyruvate oxidation, pyruvate => acetyl-CoA (M00307)
* Methylcitrate cycle (M00982)
